One subsystem of Methanosarcina_barkeri_str._fusaro_SEED_model (yw595/SEED), a genome-scale metabolic model of Methanosarcina barkeri str. Fusaro: 5 reactions and 5 genes.
The model file names no subsystems; reactions are grouped by the subsystem or pathway that their identifiers have in BiGG, VMH, KEGG or MetaCyc, so a group may be only a fragment of its pathway.

1. dTTP:alpha-D-glucose-1-phosphate thymidylyltransferase, EC 2.7.7.33
   Glucose-1-phosphate + TTP → PPi + dTDPglucose  (cytosol)
   Genes: MBd3300

2. dTDPglucose 4,6-hydro-lyase, EC 4.2.1.46
   dTDPglucose → H2O + dTDP-4-oxo-6-deoxy-D-glucose  (cytosol)
   Genes: MBd0387orMBd3298

3. dTDP-4-dehydro-6-deoxy-D-glucose 3,5-epimerase, EC 5.1.3.13
   dTDP-4-oxo-6-deoxy-D-glucose → dTDP-4-oxo-L-rhamnose  (cytosol)
   Genes: MBd2814orMBd3297

4. dTDP-6-deoxy-L-mannose:NADP+ 4-oxidoreductase, EC 1.1.1.133
   NADPH + H+ + dTDP-4-oxo-L-rhamnose → NADP + dTDP-rhamnose  (cytosol)
   Genes: MBd3299

5. myo-Inositol:NAD+ 2-oxidoreductase, EC 1.1.1.18
   NAD + L-Inositol → NADH + H+ + 2-Inosose  (cytosol)
   Genes: MBd4494

Genes: MBd3300, MBd4494, MBd2814orMBd3297, MBd3299, MBd0387orMBd3298

Subsystem: Streptomycin biosynthesis